EMBL GEMs Bacillus testis SIT10: Purine metabolism
Organism: Bacillus testis SIT10
4 reactions and 4 genes.
The model file names no subsystems; reactions are grouped by the subsystem or pathway that their identifiers have in BiGG, VMH, KEGG or MetaCyc, so a group may be only a fragment of its pathway.

1. Allantoin transport in via proton symport
   Allantoin [extracellular space] + H+ [extracellular space] ⇌ Allantoin [cytosol] + H+ [cytosol]
   Genes: WP_050615049.1

2. Deoxyadenosine kinase, EC 2.7.1.76
   ATP + Deoxyadenosine → ADP + DAMP + H+  (cytosol)
   Genes: WP_050613539.1

3. Deoxyguanosine kinase, EC 2.7.1.113, 2.7.1.145, 2.7.1.74
   ATP + Deoxyguanosine → ADP + DGMP + H+  (cytosol)
   Genes: WP_050613540.1

4. Nucleoside diphosphate kinase  ATPIDP, EC 2.7.4.6
   ATP + IDP → ADP + ITP  (cytosol)
   Genes: WP_050615430.1

Genes: WP_050615049.1, WP_050613539.1, WP_050613540.1, WP_050615430.1